Nicotinate and nicotinamide metabolism in Kitasatospora setae KM-6054
Subsystem of KBase model GCF_000269985.1, a genome-scale metabolic model of Kitasatospora setae KM-6054. It holds 14 reactions and 15 genes.
The model file names no subsystems; reactions are grouped by the subsystem or pathway that their identifiers have in BiGG, VMH, KEGG or MetaCyc, so a group may be only a fragment of its pathway.

reaction | equation | compartment | EC | gene rule | PMID
Nicotinamide ribonucleotide phosphohydrolase | H2O + Nicotinamide ribonucleotide → Phosphate + N-Ribosylnicotinamide | cytosol | 3.1.3.5 | KSE_RS06640 and KSE_RS16155 and KSE_RS21485 and KSE_RS37000 | -
N-Ribosylnicotinamide:orthophosphate ribosyltransferase | Phosphate + N-Ribosylnicotinamide ⇌ H+ + Nicotinamide + Ribose 1-phosphate | cytosol | 2.4.2.1 | KSE_RS14755 | -
Nicotinamide amidohydrolase | H2O + Nicotinamide → NH3 + Niacin | cytosol | 3.5.1.19, 3.5.1.4 | KSE_RS13950 | -
Nicotinate D-ribonucleoside:orthophosphate ribosyltransferase | Phosphate + Nicotinate D-ribonucleoside ⇌ H+ + Niacin + Ribose 1-phosphate | cytosol | 2.4.2.1 | KSE_RS14755 | -
Nicotinate D-ribonucleotide:diphosphate phosphoribosyltransferase | PPi + Nicotinate ribonucleotide ⇌ PRPP + Niacin | cytosol | 2.4.2.11 | KSE_RS13945 | -
Nicotinate-nucleotide:pyrophosphate phosphoribosyltransferase (carboxylating) | H+ + PRPP + Quinolinate → CO2 + PPi + Nicotinate ribonucleotide | cytosol | 2.4.2.19 | KSE_RS16800 | -
Nicotinate D-ribonucleotide phosphohydrolase | H2O + Nicotinate ribonucleotide → Phosphate + Nicotinate D-ribonucleoside | cytosol | 3.1.3.5 | KSE_RS06640 and KSE_RS21485 and KSE_RS37000 and KSE_RS16155 | -
ATP:nicotinamide-nucleotide adenylyltransferase | ATP + Nicotinate ribonucleotide ⇌ PPi + Deamido-NAD | cytosol | 2.7.7.1, 2.7.7.18 | KSE_RS12745 | -
Deamido-NAD+:L-glutamine amido-ligase (AMP-forming) | H2O + ATP + L-Glutamine + Deamido-NAD → NAD + PPi + AMP + L-Glutamate + 2 H+ | cytosol | 6.3.5.1 | KSE_RS11520 | -
deamido-NAD+:ammonia ligase (AMP-forming) | ATP + NH3 + Deamido-NAD → NAD + PPi + AMP + 2 H+ | cytosol | 6.3.1.5, 6.3.5.1 | KSE_RS11520 | -
NADPH:NAD+ oxidoreductase (B-specific) | NAD + NADPH ⇌ NADH + NADP | cytosol | 1.6.1.1, 1.6.1.2, 1.6.1.3 | KSE_RS29555 or KSE_RS29550 | -
ATP:NAD+ 2'-phosphotransferase | ATP + NAD ⇌ NADP + ADP + H+ | cytosol | 2.7.1.23 | KSE_RS28395 | -
L-aspartate:oxygen oxidoreductase | O2 + L-Aspartate → H2O2 + H+ + Iminoaspartate | cytosol | 1.4.3.16 | KSE_RS16795 | -
glycerone phosphate:iminosuccinate alkyltransferase (cyclizing) | Glycerone-phosphate + Iminoaspartate → 2 H2O + Phosphate + Quinolinate | cytosol | 2.5.1.72 | KSE_RS10850 | -